Inorganic Ion Transport and Metabolism in an organism or community that the file does not name
Subsystem of iBif452.V01.00 (beatrizgj/MDPbiomeGEM), a genome-scale metabolic model of an organism or community that the file does not name. It holds 38 reactions and 25 genes.
The model file names no subsystems; reactions are grouped by the subsystem or pathway that their identifiers have in BiGG, VMH, KEGG or MetaCyc, so a group may be only a fragment of its pathway.

reaction | equation | compartment | EC | gene rule | PMID
ammonia reversible transport (periplasm) | Ammonium_H3N [extraorganism] ⇌ Ammonium_H3N [cytosol] | several | - | BIFADO_00308 | -
phosphate transport via ABC system (uptake, periplasm) | Phosphate_H3O4P [extraorganism] + ATP_C10H16N5O13P3 [cytosol] + H2O_H2O [cytosol] → ADP_C10H15N5O10P2 [cytosol] + H+ [cytosol] + 2 Phosphate_H3O4P [cytosol] | several | 3.6.3.27 | BIFADO_00516 and BIFADO_00517 and BIFADO_00519 and BIFADO_00520 | -
ferric 2,3-dihydroxybenzoylserine transport via ABC system (periplasm) | ATP_C10H16N5O13P3 [cytosol] + ferric 2,3-dihydroxybenzoylserine_C10H10NO6Fe [extraorganism] + H2O_H2O [cytosol] → ADP_C10H15N5O10P2 [cytosol] + ferric 2,3-dihydroxybenzoylserine_C10H10NO6Fe [cytosol] + H+ [cytosol] + Phosphate_H3O4P [cytosol] | several | - | BIFADO_01254 | -
release of Fe(III) from ferric 2,3-dihydroxybenzoylserine | ferric 2,3-dihydroxybenzoylserine_C10H10NO6Fe → 2,3-dihydroxybenzoylserine_C10H10NO6 + Fe3+_Fe | cytosol | - | BIFADO_01254 | -
Fe-enterobactin transport via ABC system (periplasm) | ATP_C10H16N5O13P3 [cytosol] + Fe-enterobactin_C30H27FeN3O15 [extraorganism] + H2O_H2O [cytosol] → ADP_C10H15N5O10P2 [cytosol] + Fe-enterobactin_C30H27FeN3O15 [cytosol] + H+ [cytosol] + Phosphate_H3O4P [cytosol] | several | 3.6.3.34 | BIFADO_01254 | -
aerobactin reductase | Flavin adenine dinucleotide reduced_C27H35N9O15P2 + 2 Aerobactin_C22H36N4O13 → Flavin adenine dinucleotide oxidized_C27H33N9O15P2 + 2 H+ + 2 Fe2+_Fe + 2 aerobactin minus Fe3_C22H33N4O13 | cytosol | - | BIFADO_01254 | -
aerobactin secretion (to periplasm) | H+ [extraorganism] + aerobactin minus Fe3_C22H33N4O13 [cytosol] → H+ [cytosol] + aerobactin minus Fe3_C22H33N4O13 [extraorganism] | several | - | BIFADO_01254 | -
aerobactin reductase | 2 Aerobactin_C22H36N4O13 + Reduced FMN_C17H21N4O9P → FMN_C17H21N4O9P + 2 H+ + 2 Fe2+_Fe + 2 aerobactin minus Fe3_C22H33N4O13 | cytosol | - | BIFADO_01254 | -
aerobactin reductase | 2 Aerobactin_C22H36N4O13 + Reduced riboflavin_C17H22N4O6 → Riboflavin_C17H20N4O6 + 2 H+ + 2 Fe2+_Fe + 2 aerobactin minus Fe3_C22H33N4O13 | cytosol | - | BIFADO_01254 | -
coprogen(Fe(III)) reductase | Flavin adenine dinucleotide reduced_C27H35N9O15P2 + 2 coprogen_C35H52N6O13Fe → Flavin adenine dinucleotide oxidized_C27H33N9O15P2 + 2 H+ + 2 Fe2+_Fe + 2 coprogen unloaded (no Fe(III))_C35H52N6O13 | cytosol | - | BIFADO_01254 | -
coprogen unloaded secretion | H+ [extraorganism] + coprogen unloaded (no Fe(III))_C35H52N6O13 [cytosol] → H+ [cytosol] + coprogen unloaded (no Fe(III))_C35H52N6O13 [extraorganism] | several | - | BIFADO_01254 | -
coprogen(Fe(III)) reductase | Reduced FMN_C17H21N4O9P + 2 coprogen_C35H52N6O13Fe → FMN_C17H21N4O9P + 2 H+ + 2 Fe2+_Fe + 2 coprogen unloaded (no Fe(III))_C35H52N6O13 | cytosol | - | BIFADO_01254 | -
coprogen(Fe(III)) reductase | Reduced riboflavin_C17H22N4O6 + 2 coprogen_C35H52N6O13Fe → Riboflavin_C17H20N4O6 + 2 H+ + 2 Fe2+_Fe + 2 coprogen unloaded (no Fe(III))_C35H52N6O13 | cytosol | - | BIFADO_01254 | -
iron transport from ferric-dicitrate via ABC system (periplasm) | ATP_C10H16N5O13P3 [cytosol] + Fe(III)dicitrate_C12H10FeO14 [extraorganism] + H2O_H2O [cytosol] → 2 Citrate_C6H8O7 [cytosol] + ADP_C10H15N5O10P2 [cytosol] + Fe3+_Fe [cytosol] + H+ [cytosol] + Phosphate_H3O4P [cytosol] | several | - | BIFADO_01254 | -
ferrichrome transport via ABC system (periplasm) | ATP_C10H16N5O13P3 [cytosol] + Ferrichrome [extraorganism] + H2O_H2O [cytosol] → ADP_C10H15N5O10P2 [cytosol] + H+ [cytosol] + Ferrichrome [cytosol] + Phosphate_H3O4P [cytosol] | several | 3.6.3.34 | BIFADO_01254 | -
Ferrichrome reductase | Flavin adenine dinucleotide reduced_C27H35N9O15P2 + 2 Ferrichrome → Flavin adenine dinucleotide oxidized_C27H33N9O15P2 + 2 H+ + 2 Fe2+_Fe + 2 Ferrichrome minus Fe(III)_C27H42N9O12 | cytosol | - | BIFADO_01254 | -
ferrichrome (minus Fe) secretion (to periplasm) | H+ [extraorganism] + Ferrichrome minus Fe(III)_C27H42N9O12 [cytosol] → H+ [cytosol] + Ferrichrome minus Fe(III)_C27H42N9O12 [extraorganism] | several | - | BIFADO_01254 | -
Ferrichrome reductase | Reduced FMN_C17H21N4O9P + 2 Ferrichrome → FMN_C17H21N4O9P + 2 H+ + 2 Fe2+_Fe + 2 Ferrichrome minus Fe(III)_C27H42N9O12 | cytosol | - | BIFADO_01254 | -
Ferrichrome reductase | Reduced riboflavin_C17H22N4O6 + 2 Ferrichrome → Riboflavin_C17H20N4O6 + 2 H+ + 2 Fe2+_Fe + 2 Ferrichrome minus Fe(III)_C27H42N9O12 | cytosol | - | BIFADO_01254 | -
iron (II) transport via ABC system (periplasm) | ATP_C10H16N5O13P3 [cytosol] + Fe2+_Fe [extraorganism] + H2O_H2O [cytosol] → ADP_C10H15N5O10P2 [cytosol] + H+ [cytosol] + Fe2+_Fe [cytosol] + Phosphate_H3O4P [cytosol] | several | - | BIFADO_00962 | -
iron (III) transport via ABC system (periplasm to cytoplasm) | ATP_C10H16N5O13P3 [cytosol] + Fe3+_Fe [extraorganism] + H2O_H2O [cytosol] → ADP_C10H15N5O10P2 [cytosol] + Fe3+_Fe [cytosol] + H+ [cytosol] + Phosphate_H3O4P [cytosol] | several | 3.6.3.30 | BIFADO_00962 | -
iron (II) transport in via proton symport (periplasm) | H+ [extraorganism] + Fe2+_Fe [extraorganism] → H+ [cytosol] + Fe2+_Fe [cytosol] | several | - | BIFADO_01558 | -
ferric-dicitrate transport via ABC system (periplasm) | ATP_C10H16N5O13P3 [cytosol] + Fe(III)hydroxamate_C9H18O6N3Fe [extraorganism] + H2O_H2O [cytosol] → ADP_C10H15N5O10P2 [cytosol] + H+ [cytosol] + Fe(III)hydroxamate_C9H18O6N3Fe [cytosol] + Phosphate_H3O4P [cytosol] | several | - | BIFADO_01254 | -
ferroxamine transport via ABC system (periplasm) | ATP_C10H16N5O13P3 [cytosol] + ferroxamine [extraorganism] + H2O_H2O [cytosol] → ADP_C10H15N5O10P2 [cytosol] + H+ [cytosol] + ferroxamine [cytosol] + Phosphate_H3O4P [cytosol] | several | - | BIFADO_01254 | -
ferroxamine reductase | Flavin adenine dinucleotide reduced_C27H35N9O15P2 + 2 ferroxamine → Flavin adenine dinucleotide oxidized_C27H33N9O15P2 + 2 H+ + 2 Fe2+_Fe + 2 ferroxamine minus Fe(3)_C25H46N6O8 | cytosol | - | BIFADO_01254 | -
ferroxamine (minus Fe3) secretion (to periplasm) | H+ [extraorganism] + ferroxamine minus Fe(3)_C25H46N6O8 [cytosol] → H+ [cytosol] + ferroxamine minus Fe(3)_C25H46N6O8 [extraorganism] | several | - | BIFADO_01254 | -
ferroxamine reductase | Reduced FMN_C17H21N4O9P + 2 ferroxamine → FMN_C17H21N4O9P + 2 H+ + 2 Fe2+_Fe + 2 ferroxamine minus Fe(3)_C25H46N6O8 | cytosol | - | BIFADO_01254 | -
ferroxamine reductase | Reduced riboflavin_C17H22N4O6 + 2 ferroxamine → Riboflavin_C17H20N4O6 + 2 H+ + 2 Fe2+_Fe + 2 ferroxamine minus Fe(3)_C25H46N6O8 | cytosol | - | BIFADO_01254 | -
potassium transport in via proton symport (periplasm) | H+ [extraorganism] + potassium_K [extraorganism] → H+ [cytosol] + potassium_K [cytosol] | several | - | BIFADO_01994 and BIFADO_02432 | -
magnesium (Mg+2) transport in/out via proton antiport (periplasm) | 2 H+ [cytosol] + magnesium_Mg [extraorganism] → 2 H+ [extraorganism] + magnesium_Mg [cytosol] | several | - | BIFADO_00079 and BIFADO_01290 | -
magnesium (+2) transport in via diffusion | magnesium_Mg [extraorganism] → magnesium_Mg [cytosol] | several | - | BIFADO_00079 | -
nickel (+2) transport in via permease (no H+) | nickel [extraorganism] → nickel [cytosol] | several | - | BIFADO_00079 | -
nickel transport via ABC system (uptake, periplasm) | ATP_C10H16N5O13P3 [cytosol] + nickel [extraorganism] + H2O_H2O [cytosol] → ADP_C10H15N5O10P2 [cytosol] + H+ [cytosol] + nickel [cytosol] + Phosphate_H3O4P [cytosol] | several | 3.6.3.24 | BIFADO_00922 and BIFADO_00923 and BIFADO_01271 and BIFADO_01272 and BIFADO_01974 and BIFADO_01975 and BIFADO_01983 and BIFADO_01989 | -
sodium proton antiporter (H:NA is 2) (periplasm) | 2 H+ [extraorganism] + Sodium_Na [cytosol] → Sodium_Na [extraorganism] + 2 H+ [cytosol] | several | - | BIFADO_00910 and BIFADO_00306 | -
Copper (Cu +1) ABC transporter (periplasm) | ATP_C10H16N5O13P3 [cytosol] + Cu+_Cu [cytosol] + H2O_H2O [cytosol] → ADP_C10H15N5O10P2 [cytosol] + H+ [cytosol] + Cu+_Cu [extraorganism] + Phosphate_H3O4P [cytosol] | several | 3.6.3.54 | BIFADO_01789 | -
Cobalt (Co+2) ABC transporter (periplasm) | ATP_C10H16N5O13P3 [cytosol] + Co2+_Co [extraorganism] + H2O_H2O [cytosol] → ADP_C10H15N5O10P2 [cytosol] + H+ [cytosol] + Co2+_Co [cytosol] + Phosphate_H3O4P [cytosol] | several | - | BIFADO_00922 and BIFADO_00923 and BIFADO_01271 and BIFADO_01272 and BIFADO_01974 and BIFADO_01975 and BIFADO_01983 and BIFADO_01989 | -
cobalt transport in via permease (no H+) | Co2+_Co [extraorganism] → Co2+_Co [cytosol] | several | - | BIFADO_00079 | -
potassium transport out via proton antiport (periplasm) | H+ [extraorganism] + Xanthine_C5H4N4O2 [extraorganism] → Xanthine_C5H4N4O2 [cytosol] + H+ [cytosol] | several | - | BIFADO_01326 and BIFADO_00984 | - Closed in the default model.